Hyphomicrobium-nitrativorans (paromita98/RECONSTRUCTION-OF-GENOME-SCALE-METABOLIC-MODEL): purine nucleobases degradation II (anaerobic)
Organism: Hyphomicrobium nitrativorans
11 reactions and 3 genes.

1. 5,10-methylenetetrahydrofolate:NADP+ oxidoreductase (rxn00907_c0), EC 1.5.1.5
   NADP + 5-10-Methylenetetrahydrofolate <-> NADPH + 5-10-Methenyltetrahydrofolate  (cytosol)
   Genes: NC_022997_1_791248_792144

2. 5,10-Methenyltetrahydrofolate 5-hydrolase(decyclizing) (rxn01211_c0), EC 3.5.4.9
   H2O + 5-10-Methenyltetrahydrofolate <-> H+ + 10-Formyltetrahydrofolate  (cytosol)
   Genes: NC_022997_1_791248_792144

3. 5-Formiminotetrahydrofolate ammonia-lyase (cyclizing) (rxn01654_c0), EC 4.3.1.4
   2 H+ + 5-Formiminotetrahydrofolate -> NH3 + 5-10-Methenyltetrahydrofolate  (cytosol)
   Genes: NC_022997_1_1299013_1299939

4. L-serine ammonia-lyase (rxn00165_c0), EC 4.3.1.17, 4.2.1.13
   L-Serine -> Pyruvate + NH3  (cytosol)

5. pyruvate ferredoxin oxidoreductase (rxn05938_c0), EC 1.2.7.1, 1.2.7.2
   CO2 + H+ + Acetyl-CoA + 2 Reducedferredoxin <-> Pyruvate + CoA + 2 Oxidizedferredoxin  (cytosol)

6. PDH2 (rxn10951_c0), EC 1.2.7.1, 1.2.7.2
   Pyruvate + 2 H+ + CoA + FMN -> CO2 + Acetyl-CoA + FMNH2  (cytosol)

7. 2-oxobutanoate:ferredoxin 2-oxidoreductase (CoA-propionylating) (rxn05940_c0), EC 1.2.7.1, 1.2.7.2
   CoA + 2-Oxobutyrate + 2 Oxidizedferredoxin -> CO2 + H+ + Propionyl-CoA + 2 Reducedferredoxin  (cytosol)

8. L-Serine hydro-lyase (deaminating) (rxn00426_c0), EC 4.3.1.17, 4.2.1.13
   L-Serine <-> H2O + Dehydroalanine  (cytosol)

9. 2-Aminoacrylate aminohydrolase (rxn14245_c0), EC 4.3.1.17, 4.2.1.13
   H2O + Dehydroalanine -> Pyruvate + NH3  (cytosol)

10. 5,10-Methylenetetrahydrofolate:glycine hydroxymethyltransferase (rxn00692_c0), EC 2.1.2.1
   H2O + Glycine + 5-10-Methylenetetrahydrofolate <-> L-Serine + Tetrahydrofolate  (cytosol)
   Genes: NC_022997_1_1937976_1939247

11. 5,10-methylenetetrahydromethanopterin:glycine hydroxymethyltransferase (rxn15964_c0), EC 2.1.2.1
   L-Serine + H4MPT -> H2O + Glycine + 5,10-Methylenetetrahydromethanopterin  (cytosol)
   Genes: NC_022997_1_1937976_1939247